L_lactis_fbc_delGLUSx_delGLUSy (behzadk/ParaGEM): Lipids
Organism: an organism or community that the file does not name
13 reactions and 3 genes.
The model file names no subsystems; reactions are grouped by the subsystem or pathway that their identifiers have in BiGG, VMH, KEGG or MetaCyc, so a group may be only a fragment of its pathway.

reaction | equation | compartment | EC | gene rule | PMID
Acetyl CoA C acyltransferase  decanoyl CoA | Acetyl-CoA + Decanoyl CoA <-> 3-Oxododecanoyl-CoA + CoA | cytosol | 2.3.1.16 | - | -
Acyl CoA dehydrogenase  decanoyl CoA | NAD+ + Decanoyl CoA <-> Trans-Dec-2-enoyl-CoA + H+ + NADH | cytosol | 1.1.1, 1.3.99.3 | - | -
Fatty acid  CoA ligase  Iso C140 | ATP + CoA + Fatty acid (Iso-C14:0) -> AMP + Diphosphate + Iso C140 CoA | cytosol | - | AAK05880_1 | -
1 acylglycerol 3 phosphate O acyltransferase | 0.1 Palmitoyl-CoA (n-C16:0CoA) + 0.03 Tetradecanoyl-CoA (n-C14:0CoA) + 0.01 1 Acyl sn glycerol 3 phsophate + 0.07 Iso C170 CoA + 0.17 Anteiso C170 CoA + 0.01 Iso C140 CoA + 0.2 Iso C150 CoA + 0.34 Anteiso C150 CoA + 0.05 Iso C160 CoA + 0.03 Stearyl CoA n C180CoA <-> CoA + 0.01 1 2 diacyl sn glycerol 3 phosphate | cytosol | - | AAK04210_1 | -
Phosphatidic acid phosphatase | H2O + 0.01 1 2 diacyl sn glycerol 3 phosphate -> Phosphate + 0.01 1 2 diacylglycerol | cytosol | - | - | -
Diacylglycerol kinase | ATP + 0.01 1 2 diacylglycerol -> ADP + H+ + 0.01 1 2 diacyl sn glycerol 3 phosphate | cytosol | - | AAK05185_1 | -
UDP glucosyltransferase  diglucosyl | 2 UDPglucose + 0.01 1 2 diacylglycerol -> 2 H+ + 2 UDP + 0.01 Diglucosyl 1 2 diacylglycerol | cytosol | - | - | -
Glycerol 3 phosphate O acyltransferase | Glycerol 3-phosphate + 0.1 Palmitoyl-CoA (n-C16:0CoA) + 0.03 Tetradecanoyl-CoA (n-C14:0CoA) + 0.07 Iso C170 CoA + 0.17 Anteiso C170 CoA + 0.01 Iso C140 CoA + 0.2 Iso C150 CoA + 0.34 Anteiso C150 CoA + 0.05 Iso C160 CoA + 0.03 Stearyl CoA n C180CoA -> CoA + 0.01 1 Acyl sn glycerol 3 phsophate | cytosol | - | - | -
Fatty acid  CoA ligase  anteiso C150 | ATP + CoA + Fatty acid (Anteiso-C15:0) -> AMP + Diphosphate + Anteiso C150 CoA | cytosol | - | AAK05880_1 | -
Fatty acid  CoA ligase  Iso C150 | ATP + CoA + Fatty acid (Iso-C15:0) -> AMP + Diphosphate + Iso C150 CoA | cytosol | - | AAK05880_1 | -
Fatty acid  CoA ligase  Iso C160 | ATP + CoA + Fatty acid (iso-C16:0) -> AMP + Diphosphate + Iso C160 CoA | cytosol | - | AAK05880_1 | -
Fatty acid  CoA ligase  anteiso C170 | ATP + CoA + Fatty acid (Anteiso-C17:0) -> AMP + Diphosphate + Anteiso C170 CoA | cytosol | - | AAK05880_1 | -
Fatty acid  CoA ligase  Iso C170 | ATP + CoA + Fatty acid (Iso-C17:0) -> AMP + Diphosphate + Iso C170 CoA | cytosol | - | AAK05880_1 | -